Alanine and aspartate metabolism in Staphylococcus aureus M0306
Subsystem of AGORA2 Staphylococcus aureus M0306, a genome-scale metabolic model of Staphylococcus aureus M0306, version 2.01. It holds 8 reactions and 8 genes.

1. L-alanine dehydrogenase, EC 1.4.1.1
   L-alanine + H2O + NAD+ -> H+ + NADH + Ammonium + Pyruvate  (cytosol)
   Genes: 1158521.3.1416.peg or 1158521.3.1684.peg

2. Alanine Racemase, EC 5.1.1.1
   L-alanine <-> D-alanine  (cytosol)
   Genes: 1158521.3.2026.peg
   Rhea 20252; KEGG R00401; MetaNetX MNXR95693

3. D-alanine--D-alanine ligase (EC 6.3.2.4)
   2 D-alanine + ATP -> ADP + D-Alanyl-D-alanine + H+ + phosphate  (cytosol)
   MetaNetX MNXR614

4. Argininosuccinate Lyase, EC 4.3.2.1
   N(omega)-(L-Arginino)succinate <-> L-arginine + Fumarate  (cytosol)
   Genes: 1158521.3.1880_25.peg or 1158521.3.875_26.peg
   Rhea 24023; KEGG R01086; MetaNetX MNXR95948

5. Argininosuccinate Synthase, EC 6.3.4.5
   L-aspartate + ATP + L-citrulline -> AMP + N(omega)-(L-Arginino)succinate + H+ + Diphosphate  (cytosol)
   Genes: 1158521.3.876_23.peg
   Rhea 10935; KEGG R01954; MetaNetX MNXR95949

6. Asparagine Synthase (Glutamine-Hydrolysing), EC 6.3.5.4
   L-aspartate + ATP + L-glutamine + H2O -> AMP + L-asparagine + L-glutamate + H+ + Diphosphate  (cytosol)
   Rhea 12231; KEGG R00578; MetaNetX MNXR96059

7. L-Asparagine Amidohydrolase / Cyanoamino Acid Metabolism / Nitrogen Metabolism Ec:3.5.1.1 Ec:3.5.1.38
   L-asparagine + H2O -> L-aspartate + Ammonium  (cytosol)
   Genes: 1158521.3.1455_15.peg
   MetaNetX MNXR81754

8. Aspartate Transaminase, EC 2.6.1.1
   2-Oxoglutarate + L-aspartate <-> L-glutamate + Oxaloacetate  (cytosol)
   Genes: 1158521.3.1910.peg
   Rhea 21827; KEGG R00355; MetaNetX MNXR96079

Genes: 1158521.3.1416.peg, 1158521.3.1684.peg, 1158521.3.2026.peg, 1158521.3.1880_25.peg, 1158521.3.875_26.peg, 1158521.3.876_23.peg, 1158521.3.1910.peg, 1158521.3.1455_15.peg